One subsystem of Helicobacter typhlonius ATCC BAA 367 (ModelSEED/AGORA2_models), a genome-scale metabolic model of Helicobacter typhlonius: 6 reactions and 4 genes.
The model file names no subsystems; reactions are grouped by the subsystem or pathway that their identifiers have in BiGG, VMH, KEGG or MetaCyc, so a group may be only a fragment of its pathway.

- 5 Methyltetrahydropteroyltri L glutamate + S-Adenosyl-L-homocysteine + H+ <-> S-Adenosyl-L-methionine + Tetrahydropteroyltri L glutamate in the cytoplasm. Methyltransferase (EC 2.1.1.-), encoded by metE. MetaNetX MNXR29256.
- L-Methionine Sulfoxide + Reduced thioredoxin <-> H2O + L-methionine + Oxidized thioredoxin in the cytoplasm. L-methionine-S-oxide reductase, reversible (EC 1.8.4.13, 1.8.4.14), encoded by msrA. MetaNetX MNXR83306.
- 5-Methyltetrahydrofolate + L-homocysteine <-> H+ + L-methionine + 5,6,7,8-Tetrahydrofolate in the cytoplasm. 5-MethyltetrahydrofolateL-homocysteine S-methyltransferase (EC 2.1.1.13), no gene assigned. MetaNetX MNXR3495.
- O-Acetyl-L-serine + Reduced thioredoxin + thiosulfate(2-) <-> Acetate + L-cysteine + H+ + Sulfite + Oxidized thioredoxin in the cytoplasm. cysteine synthase (Thiosulfate) (EC 2.5.1.47), encoded by cysK. MetaNetX MNXR82091.
- 5 Methyltetrahydropteroyltri L glutamate + L-homocysteine -> L-methionine + Tetrahydropteroyltri L glutamate in the cytoplasm. 5 methyltetrahydropteroyltriglutamate homocysteine S methyltransferase (EC 2.1.1.14), encoded by metE. MetaNetX MNXR7613.
- Acetyl-CoA + L-serine -> O-Acetyl-L-serine + CoA in the cytoplasm. Serine acetyltransferase (EC 2.3.1.30), encoded by cysE. MetaNetX MNXR4808.

Subsystem: Methionine and cysteine metabolism